# Tyrosine metabolism - Stenotrophomonas sp. MYb57
KEGG pathway stem00350
Organism: Stenotrophomonas sp. MYb57 (Prokaryotes > Bacteria > other Gammaproteobacteria > Stenotrophomonas)
Derived from the reference map by orthology, which does not show that the pathway is active here.
Class: Metabolism > Amino acid metabolism

Tyrosine degradation, tyrosine => homogentisate (module M00044, complete in this genome):
1. L-Tyrosine <=> 3-(4-Hydroxyphenyl)pyruvate. L-Tyrosine + 2-Oxoglutarate <=> 3-(4-Hydroxyphenyl)pyruvate + L-Glutamate (R00734, EC 2.6.1.57, 2.6.1.9). Catalysed by histidinol-phosphate aminotransferase: CLM74_09895, CLM74_13735; aromatic-amino-acid transaminase: CLM74_00105.
2. 3-(4-Hydroxyphenyl)pyruvate => Homogentisate. 3-(4-Hydroxyphenyl)pyruvate + Oxygen <=> Homogentisate + CO2 (R02521, EC 1.13.11.27). Catalysed by 4-hydroxyphenylpyruvate dioxygenase: hppD (CLM74_19615).
3. Homogentisate => 4-Maleylacetoacetate. Homogentisate + Oxygen <=> 4-Maleylacetoacetate (R02519, EC 1.13.11.5). Catalysed by homogentisate 1,2-dioxygenase: CLM74_19610.
4. 4-Maleylacetoacetate <=> 4-Fumarylacetoacetate (R03181, EC 5.2.1.2). Catalysed by maleylacetoacetate isomerase: maiA (CLM74_02600).
5. 4-Fumarylacetoacetate => Acetoacetate + Fumarate. Acetoacetate + Fumarate <=> 4-Fumarylacetoacetate + H2O (R01364, EC 3.7.1.2). Catalysed by fumarylacetoacetate (FAA) hydrolase: CLM74_02595.

Further reactions:
3-Fumarylpyruvate => Pyruvate + Fumarate. 3-Fumarylpyruvate + H2O <=> Fumarate + Pyruvate (R01085, EC 3.7.1.20). Catalysed by fumarylpyruvate hydrolase: CLM74_16915.
4-Hydroxyphenylacetaldehyde => 4-Hydroxyphenylethanol. 4-Hydroxyphenylethanol + NAD+ <=> 4-Hydroxyphenylacetaldehyde + NADH + H+ (R04304, EC 1.1.1.90). Catalysed by aryl-alcohol dehydrogenase: CLM74_18330.
Succinate semialdehyde => Succinate. Succinate semialdehyde + NAD+ + H2O <=> Succinate + NADH + H+ (R00713, EC 1.2.1.16). Catalysed by succinate-semialdehyde dehydrogenase / glutarate-semialdehyde dehydrogenase: CLM74_07650.
Succinate semialdehyde => Succinate. Succinate semialdehyde + NADP+ + H2O <=> Succinate + NADPH + H+ (R00714, EC 1.2.1.16, 1.2.1.79). Catalysed by succinate-semialdehyde dehydrogenase / glutarate-semialdehyde dehydrogenase: CLM74_07650.
3,4-Dihydroxyphenylethyleneglycol <=> 3,4-Dihydroxymandelaldehyde. 3,4-Dihydroxyphenylethyleneglycol + NAD+ <=> 3,4-Dihydroxymandelaldehyde + NADH + H+ (R04880, EC 1.1.1.1). Catalysed by S-(hydroxymethyl)glutathione dehydrogenase / alcohol dehydrogenase: CLM74_17830; alcohol dehydrogenase, propanol-preferring: CLM74_00140.

Modules complete in this genome:
Tyrosine degradation, tyrosine => homogentisate (M00044)
